Propanoate metabolism in Streptococcus pyogenes serotype M18 (strain MGAS8232)
Subsystem of Path2Models BMID000000141463, a genome-scale metabolic model of Streptococcus pyogenes serotype M18 (strain MGAS8232). It holds 8 reactions and 17 genes.
The model assigns no subsystems; reactions are grouped by the KEGG pathway of their KEGG reaction, so a group may be only a fragment of its pathway. Arrows are two-way because the pipeline did not curate directions.

1. Acetyl-CoA:carbon-dioxide ligase (ADP-forming) (MNXR358_i), EC 6.4.1.2
   H(+) + malonyl-CoA(5-) + ADP + phosphate <-> acetyl-CoA(4-) + ATP + bicarbonate  (intracellular)
   Genes: spyM18_1815 or spyM18_1816 or spyM18_1817 or spyM18_1819

2. Acetyl-CoA:acetyl-CoA C-acetyltransferase (MNXR341_i), EC 2.3.1.16, 2.3.1.9
   CoA + acetoacetyl-CoA(4-) <-> 2 acetyl-CoA(4-)  (intracellular)
   Genes: spyM18_0136 or spyM18_1645

3. Acetoacetyl-CoA:acetate CoA-transferase (MNXR340_i), EC 2.8.3.8
   acetoacetate + acetyl-CoA(4-) <-> acetoacetyl-CoA(4-) + acetate  (intracellular)
   Genes: spyM18_0137 or spyM18_0138 or spyM18_1646 or spyM18_1647

4. ATP:propanoate phosphotransferase (MNXR4375_i), EC 2.7.2.1, 2.7.2.15
   ATP + propionate <-> propanoyl phosphate + ADP  (intracellular)
   Genes: spyM18_0111

5. propanoyl-CoA:phosphate propanoyltransferase (MNXR4501_i), EC 2.3.1.8, 2.3.1.n10
   CoA + propanoyl phosphate <-> propionyl-CoA(4-) + phosphate  (intracellular)
   Genes: spyM18_1089

6. propanoyl-CoA:formate C-propanoyltransferase (MNXR3938_i), EC 2.3.1.54
   formate + propionyl-CoA(4-) <-> CoA + 2-oxobutanoate  (intracellular)
   Genes: spyM18_1912 or spyM18_2110

7. 2-Hydroxybutyrate:NAD+ oxidoreductase (MNXR96_i), EC 1.1.1.27
   H(+) + NADH(2-) + 2-oxobutanoate <-> 2-hydroxybutyrate + NAD(+)  (intracellular)
   Genes: spyM18_1111

8. Propane-1,3-diol:NAD+ 1-oxidoreductase (MNXR15038_i), EC 1.1.1.1, 1.1.1.202
   H(+) + NADH(2-) + propanal <-> propan-1-ol + NAD(+)  (intracellular)
   Genes: MetaCyc_GHJG_70_MONOMER or MetaCyc_GHJG_71_MONOMER